Streptomycin biosynthesis in Gardnerella vaginalis
Subsystem of 2702.180 (emmamglass/Gardnerella_Pangenome), a genome-scale metabolic model of Gardnerella vaginalis. It holds 6 reactions and 8 genes.
The model file names no subsystems; reactions are grouped by the subsystem or pathway that their identifiers have in BiGG, VMH, KEGG or MetaCyc, so a group may be only a fragment of its pathway.
The model names genes by KEGG entries, such as pmo:Pmob_0855. These are probably homologs, not this organism's own genes.

reaction | equation | compartment | EC | gene rule | PMID
rxn34232_c: Hexokinase | D-Glucose + ATP <-> ADP + H+ + D-glucose-6-phosphate | cytosol | 2.7.1.1, 2.7.1.2 | pmo:Pmob_0855 or gvg:HMPREF0421_20174 or gvg:HMPREF0421_20897 | -
rxn33715_c: Dttp:Alpha-D-Glucose-1-Phosphate Thymidylyltransferase | Glucose-1-phosphate + TTP <-> PPi + dTDPglucose | cytosol | 2.7.7.24 | gvg:HMPREF0421_20399 | -
rxn33182_c: Dtdp-Glucose 4,6-Dehydratase | dTDPglucose -> dTDP-4-oxo-6-deoxy-D-glucose + H2O | cytosol | 4.2.1.46 | gvh:HMPREF9231_1155 | -
rxn02000_c: dTDP-4-dehydro-6-deoxy-D-glucose 3,5-epimerase | dTDP-4-oxo-6-deoxy-D-glucose <-> dTDP-4-oxo-L-rhamnose | cytosol | 5.1.3.13 | mhos:CXR34_13810 | -
rxn38174_c: 1D-myo-inositol-3-phosphate lyase (isomerizing) | 6-O-phosphonato-alpha-D-glucopyranose -> Inositol 3-phosphate | cytosol | 5.5.1.4 | gvg:HMPREF0421_20264 | -
rxn28001_c: Myo-Inositol-1(Or 4)-Monophosphatase | H2O + Inositol 3-phosphate -> Phosphate + L-Inositol | cytosol | 3.1.3.25 | gvg:HMPREF0421_20796 | -